De Novo Triacylglycerol Biosynthesis TG(15:0/18:3(6Z,9Z,12Z)/18:0) (SMP0017330, PW018205)

Organism: Homo sapiens
Category: Metabolic

Description
A triglyceride (TG, triacylglycerol, TAG, or triacylglyceride) is an ester derived from glycerol and three fatty acids. Triglycerides are the main constituents of body fat in humans and other animals, as well as vegetable fat. They are also present in the blood to enable the bidirectional transference of adipose fat and blood glucose from the liver, and are a major component of human skin oils. (Wikipedia) De novo biosynthesis of triglycerides is also known as the phosphatidic acid pathway, and it is mainly associated with the liver and adipose tissue. All membrane-localized enzymes are coloured dark green in the image. First, dihydroxyacetone phosphate (or glycerone phosphate) from glycolysis is used by the cytosolic enzyme glycerol-3-phosphate dehydrogenase [NAD(+)] to synthesize sn-glycerol 3-phosphate. Second, the mitochondrial outer membrane enzyme glycerol-3-phosphate acyltransferase esterifies an acyl-group to the sn-1 position of sn-glycerol 3-phosphate to form 1-acyl-sn-glycerol 3-phosphate (lysophosphatidic acid or LPA). The next three steps are localized to the endoplasmic reticulum membrane. The enzyme 1-acyl-sn-glycerol-3-phosphate acyltransferase converts LPA into phosphatidic acid (1,2-diacyl-sn-glycerol 3-phosphate) by esterifying an acyl-group to the sn-2 position of the glycerol backbone. Next, magnesium-dependent phosphatidate phosphatase catalyzes the conversion of phosphatidic acid into diacylglycerol. Last, the enzyme diacylglycerol O-acyltransferase synthesizes triacylglycerol from diacylglycerol and a fatty acyl-CoA.

Reactions
1. NADH + Dihydroxyacetone phosphate + Hydrogen Ion => NAD + Glycerol 3-phosphate; catalyst: Glycerol-3-phosphate dehydrogenase [NAD(+)], cytoplasmic (GPD1)
2. Pentadecanoyl-CoA + Glycerol 3-phosphate => Coenzyme A + LPA(15:0/0:0); catalyst: Glycerol-3-phosphate acyltransferase 1, mitochondrial (GPAM)
3. LPA(15:0/0:0) + gamma-Linolenoyl-CoA => Coenzyme A + PA(15:0/18:3(6Z,9Z,12Z)); catalyst: 1-acyl-sn-glycerol-3-phosphate acyltransferase alpha (AGPAT1)
4. PA(15:0/18:3(6Z,9Z,12Z)) + Water => DG(15:0/18:3(6Z,9Z,12Z)/0:0) + Phosphate; catalyst: Phosphatidate phosphatase LPIN1 (LPIN1)
5. DG(15:0/18:3(6Z,9Z,12Z)/0:0) + Stearoyl-CoA => Coenzyme A + TG(15:0/18:3(6Z,9Z,12Z)/18:0); catalyst: Diacylglycerol O-acyltransferase 1 (DGAT1)

Linked pathways
Glycolysis via Dihydroxyacetone phosphate

Proteins
Glycerol-3-phosphate acyltransferase 1, mitochondrial (GPAM, Q9HCL2); Glycerol-3-phosphate dehydrogenase [NAD(+)], cytoplasmic (GPD1, P21695); 1-acyl-sn-glycerol-3-phosphate acyltransferase alpha (AGPAT1, Q99943); Diacylglycerol O-acyltransferase 1 (DGAT1, O75907); Phosphatidate phosphatase LPIN1 (LPIN1, Q14693)

Metabolites
Coenzyme A; DG(15:0/18:3(6Z,9Z,12Z)/0:0); Dihydroxyacetone phosphate; Glycerol 3-phosphate; Hydrogen Ion; LPA(15:0/0:0); NAD; NADH; PA(15:0/18:3(6Z,9Z,12Z)); Pentadecanoyl-CoA; Phosphate; Stearoyl-CoA; TG(15:0/18:3(6Z,9Z,12Z)/18:0); Water; gamma-Linolenoyl-CoA

References
PMID 18238778, PMID 21873652, PMID 16214399, PMID 8944226, PMID 24549054, PMID 7772607, PMID 14702039, PMID 17974005